long chain fatty acid ester synthesis (engineered) in Phycisphaera mikurensis
Subsystem of Phycisphaera-mikurensis (paromita98/RECONSTRUCTION-OF-GENOME-SCALE-METABOLIC-MODEL), a genome-scale metabolic model of Phycisphaera mikurensis. It holds 34 reactions and 2 genes.

reaction | equation | compartment | EC | gene rule | PMID
pyruvate:thiamin diphosphate acetaldehydetransferase (decarboxylating) | Pyruvate + H+ + TPP -> CO2 + 2-Hydroxyethyl-ThPP | cytosol | 2.2.1.6, 4.1.3.18 | NC_017080_1_2237803_2239542 and NC_017080_1_33250_32198 | -
Butanoate:CoA ligase (AMP-forming) | ATP + CoA + Butyrate -> H+ + AMP + PPi + Butyryl-CoA | cytosol | 6.2.1.3 | - | -
Palmitate:CoA ligase (AMP-forming) | ATP + CoA + Palmitate -> H+ + AMP + PPi + Palmitoyl-CoA | cytosol | 6.2.1.3 | - | -
FACOAL140(ISO) | ATP + CoA + fa1 -> AMP + PPi + fa1coa | cytosol | 6.2.1.3 | - | -
FACOAL150(anteiso) | ATP + CoA + fa4 -> AMP + PPi + fa4coa | cytosol | 6.2.1.3 | - | -
FACOAL150(ISO) | ATP + CoA + fa3 -> AMP + PPi + fa3coa | cytosol | 6.2.1.3 | - | -
FACOAL160(ISO) | ATP + CoA + fa6 -> AMP + PPi + fa6coa | cytosol | 6.2.1.3 | - | -
FACOAL170(anteiso) | ATP + CoA + fa12 -> AMP + PPi + fa12coa | cytosol | 6.2.1.3 | - | -
FACOAL170(ISO) | ATP + CoA + fa11 -> AMP + PPi + fa11coa | cytosol | 6.2.1.3 | - | -
acyl-coenzyme A ligase | ATP + CoA + Myristic acid -> H+ + AMP + PPi + Myristoyl-CoA | cytosol | 6.2.1.3 | - | -
fatty-acid-CoA ligase (decanoate transport via vectoral Co-A coupling) | ATP [cytosol] + CoA [cytosol] + H+ [extracellular space] + Decanoate [extracellular space] -> 2 H+ [cytosol] + AMP [cytosol] + PPi [cytosol] + Decanoyl-CoA [cytosol] | several | 6.2.1.3 | - | -
fatty-acid-CoA ligase (dodecanoate transport via vectoral Co-A coupling) | ATP [cytosol] + CoA [cytosol] + H+ [extracellular space] + ddca [extracellular space] -> 2 H+ [cytosol] + AMP [cytosol] + PPi [cytosol] + Lauroyl-CoA [cytosol] | several | 6.2.1.3 | - | -
fatty-acid-CoA ligase (tetradecanoate transport via vectoral Co-A coupling) | ATP [cytosol] + CoA [cytosol] + H+ [extracellular space] + Myristic acid [extracellular space] -> 2 H+ [cytosol] + AMP [cytosol] + PPi [cytosol] + Myristoyl-CoA [cytosol] | several | 6.2.1.3 | - | -
fatty-acid-CoA ligase (tetradecenoate transport via vectoral Co-A coupling) | ATP [cytosol] + CoA [cytosol] + H+ [extracellular space] + tetradecenoate [extracellular space] -> H+ [cytosol] + AMP [cytosol] + PPi [cytosol] + Tetradecenoyl-CoA [cytosol] | several | 6.2.1.3 | - | -
fatty-acid-CoA ligase (hexadecanoate transport via vectoral Co-A coupling) | ATP [cytosol] + CoA [cytosol] + H+ [extracellular space] + Palmitate [extracellular space] -> 2 H+ [cytosol] + AMP [cytosol] + PPi [cytosol] + Palmitoyl-CoA [cytosol] | several | 6.2.1.3 | - | -
fatty-acid-CoA ligase (hexadecenoate transport via vectoral Co-A coupling) | ATP [cytosol] + CoA [cytosol] + H+ [extracellular space] + hexadecenoate [extracellular space] -> H+ [cytosol] + AMP [cytosol] + PPi [cytosol] + Hexadecenoyl-CoA [cytosol] | several | 6.2.1.3 | - | -
fatty-acid-CoA ligase (octadecanoate transport via vectoral Co-A coupling) | ATP [cytosol] + CoA [cytosol] + H+ [extracellular space] + ocdca [extracellular space] -> 2 H+ [cytosol] + AMP [cytosol] + PPi [cytosol] + strcoa [cytosol] | several | 6.2.1.3 | - | -
fatty-acid-CoA ligase (octadecenoate transport via vectoral Co-A coupling) | ATP [cytosol] + CoA [cytosol] + H+ [extracellular space] + octadecenoate [extracellular space] -> H+ [cytosol] + AMP [cytosol] + PPi [cytosol] + Octadecenoyl-CoA [cytosol] | several | 6.2.1.3 | - | -
fatty-acid-CoA ligase (hexanoate transport via vectoral Co-A coupling) | ATP [cytosol] + CoA [cytosol] + H+ [extracellular space] + Hexanoate [extracellular space] -> 2 H+ [cytosol] + AMP [cytosol] + PPi [cytosol] + Hexanoyl-CoA [cytosol] | several | 6.2.1.3 | - | -
fatty-acid-CoA ligase (octanoate transport via vectoral Co-A coupling) | ATP [cytosol] + CoA [cytosol] + H+ [extracellular space] + octanoate [extracellular space] -> 2 H+ [cytosol] + AMP [cytosol] + PPi [cytosol] + Octanoyl-CoA [cytosol] | several | 6.2.1.3 | - | -
octanoyl-CoA ligase | ATP + CoA + octanoate -> H+ + AMP + PPi + Octanoyl-CoA | cytosol | 6.2.1.3 | - | -
fatty-acid--CoA ligase (octadecynoate) | ATP + CoA + octadecynoate -> AMP + PPi + Octadecynoyl-CoA | cytosol | 6.2.1.3 | - | -
acyl-coenzyme A ligase | ATP + CoA + ocdca -> H+ + AMP + PPi + strcoa | cytosol | 6.2.1.3 | - | -
acyl-coenzyme A ligase | ATP + CoA + ddca -> H+ + AMP + PPi + Lauroyl-CoA | cytosol | 6.2.1.3 | - | -
fatty-acid--CoA ligase (decanoate), peroxisomal | ATP + CoA + Decanoate -> H+ + AMP + PPi + Decanoyl-CoA | cytosol | 6.2.1.3 | - | -
fatty-acid--CoA ligase (Iso-C16:1) | ATP + CoA + Fatty acid (Iso-C16:1) <-> H+ + AMP + PPi + Iso-C16:1 CoA | cytosol | 6.2.1.3 | - | -
fatty-acid--CoA ligase (anteiso-C17:1) | ATP + CoA + Fatty acid (Anteiso-C17:1) <-> H+ + AMP + PPi + Anteiso-C17:1 CoA | cytosol | 6.2.1.3 | - | -
fatty-acid--CoA ligase (Iso-C17:1) | ATP + CoA + Fatty acid (Iso-C17:1) <-> H+ + AMP + PPi + Iso-C17:1 CoA | cytosol | 6.2.1.3 | - | -
fatty-acid--CoA ligase (Iso-C14:0) | ATP + CoA + fa1 -> AMP + PPi + Iso-C14:0 CoA | cytosol | 6.2.1.3 | - | -
fatty-acid--CoA ligase (anteiso-C15:0) | ATP + CoA + fa4 -> AMP + PPi + Anteiso-C15:0 CoA | cytosol | 6.2.1.3 | - | -
fatty-acid--CoA ligase (Iso-C15:0) | ATP + CoA + fa3 -> AMP + PPi + Iso-C15:0 CoA | cytosol | 6.2.1.3 | - | -
fatty-acid--CoA ligase (Iso-C16:0) | ATP + CoA + fa6 -> AMP + PPi + Iso-C16:0 CoA | cytosol | 6.2.1.3 | - | -
fatty-acid--CoA ligase (Iso-C17:0) | ATP + CoA + fa11 -> AMP + PPi + Iso-C17:0 CoA | cytosol | 6.2.1.3 | - | -
acyl coa transferase (c18:1(c9)) | ATP + CoA + Oleate -> H+ + AMP + PPi + cis-octadec-9-enoyl-coa | cytosol | 6.2.1.3 | - | -

Genes: NC_017080_1_2237803_2239542, NC_017080_1_33250_32198